chitin degradation III (Serratia) in an organism or community that the file does not name
Subsystem of 382_genome (pavan-kumar-s/community_modelling), a genome-scale metabolic model of an organism or community that the file does not name. It holds 8 reactions and 1 gene.

1. chitobiose N-acetylglucosaminohydrolase, EC 3.2.1.52, 3.2.1.29, 3.2.1.30
   H2O + Chitobiose → 2 N-Acetyl-D-glucosamine  (cytosol)
   Genes: NODE_2_272239_273261

2. beta-D-Galactosyl-1,4-beta-D-glucosylceramide N-acetylhexosaminohydrolase, EC 3.2.1.52, 3.2.1.29, 3.2.1.30
   H2O + GA2 → LacCer + N-Acetyl-D-chondrosamine  (cytosol)
   Genes: NODE_2_272239_273261

3. Trihexosylceramide N-acetylhexosaminohydrolase, EC 3.2.1.52, 3.2.1.29, 3.2.1.30
   H2O + Globoside → N-Acetyl-D-chondrosamine + Trihexosylceramide  (cytosol)
   Genes: NODE_2_272239_273261

4. N-Acetyl-D-galactosaminyl-(N-acetylneuraminyl)-D-galactosyl-D- glucosylceramide N-acetylhexosaminohydrolase, EC 3.2.1.52, 3.2.1.29, 3.2.1.30
   H2O + GM2 → N-Acetyl-D-chondrosamine + GM3  (cytosol)
   Genes: NODE_2_272239_273261

5. chitobiose N-acetylglucosaminohydrolase, EC 3.2.1.52, 3.2.1.29, 3.2.1.30
   H2O + Chitobiose → 2 N-Acetyl-beta-D-glucosamine  (cytosol)
   Genes: NODE_2_272239_273261

6. beta-D-Galactosyl-1,4-beta-D-glucosylceramide N-acetylhexosaminohydrolase, EC 3.2.1.52, 3.2.1.29, 3.2.1.30
   H2O + GA2 → LacCer + N-Acetyl-beta-D-galactosamine  (cytosol)
   Genes: NODE_2_272239_273261

7. Trihexosylceramide N-acetylhexosaminohydrolase, EC 3.2.1.52, 3.2.1.29, 3.2.1.30
   H2O + Globoside → Trihexosylceramide + N-Acetyl-beta-D-galactosamine  (cytosol)
   Genes: NODE_2_272239_273261

8. N-Acetyl-D-galactosaminyl-(N-acetylneuraminyl)-D-galactosyl-D- glucosylceramide N-acetylhexosaminohydrolase, EC 3.2.1.52, 3.2.1.29, 3.2.1.30
   H2O + GM2 → GM3 + N-Acetyl-beta-D-galactosamine  (cytosol)
   Genes: NODE_2_272239_273261